A KEGG organism pathway
Organism: Rickettsia prowazekii Rp22 (Prokaryotes > Bacteria > Alphaproteobacteria > Rickettsia)
Derived from the reference map by orthology, which does not show that the pathway is active here.

Genes:
- ddlB (rpr22_CDS243): D-alanine--D-alanine ligase [K01921; EC 6.3.2.4]
- alr (rpr22_CDS089): Alanine racemase [K01775; EC 5.1.1.1]
- murF (rpr22_CDS572): UDP-N-acetylmuramoylalanyl-D-glutamyl-2,6-diaminopimelate--D-alanyl-D-alanyl ligase [K01929; EC 6.3.2.10]
- mraY1 (rpr22_CDS571): Phospho-N-acetylmuramoyl-pentapeptide-transferase [K01000; EC 2.7.8.13]
- murG (rpr22_CDS402): UDP-N-acetylglucosamine--N-acetylmuramyl-(pentapeptide)pyrophosphoryl-undecaprenol N-acetylglucosamine transferase [K02563; EC 2.4.1.227]

Name of this pathway: Vancomycin resistance - Rickettsia prowazekii Rp22
KEGG pathway rpq01502
Class: Human Diseases > Drug resistance: antimicrobial
